A KEGG organism pathway
Organism: Rhizobium etli CFN 42 (Prokaryotes > Bacteria > Alphaproteobacteria > Rhizobium)
Derived from the reference map by orthology, which does not show that the pathway is active here.

Reactions:
  (2E)-5-Methylhexa-2,4-dienoyl-CoA => 3-Hydroxy-5-methylhex-4-enoyl-CoA. (2E)-5-Methylhexa-2,4-dienoyl-CoA + H2O <=> 3-Hydroxy-5-methylhex-4-enoyl-CoA (R08093, EC 4.2.1.17). Catalysed by enoyl-CoA hydratase: rpsT (RHE_CH00357); 3-hydroxyacyl-CoA dehydrogenase / enoyl-CoA hydratase / 3-hydroxybutyryl-CoA epimerase: fadB2 (RHE_CH00559).
  3-Hydroxy-5-methylhex-4-enoyl-CoA => 5-Methyl-3-oxo-4-hexenoyl-CoA. 3-Hydroxy-5-methylhex-4-enoyl-CoA + NAD+ <=> 5-Methyl-3-oxo-4-hexenoyl-CoA + NADH + H+ (R08094, EC 1.1.1.35). Catalysed by 3-hydroxyacyl-CoA dehydrogenase / enoyl-CoA hydratase / 3-hydroxybutyryl-CoA epimerase: fadB2.
  cis-2-Methyl-5-isopropylhexa-2,5-dienoyl-CoA => 3-Hydroxy-2,6-dimethyl-5-methylene-heptanoyl-CoA. cis-2-Methyl-5-isopropylhexa-2,5-dienoyl-CoA + H2O <=> 3-Hydroxy-2,6-dimethyl-5-methylene-heptanoyl-CoA (R06411, EC 4.2.1.17). Catalysed by enoyl-CoA hydratase: rpsT; 3-hydroxyacyl-CoA dehydrogenase / enoyl-CoA hydratase / 3-hydroxybutyryl-CoA epimerase: fadB2.
  trans-2-Methyl-5-isopropylhexa-2,5-dienoyl-CoA => 3-Hydroxy-2,6-dimethyl-5-methylene-heptanoyl-CoA. trans-2-Methyl-5-isopropylhexa-2,5-dienoyl-CoA + H2O <=> 3-Hydroxy-2,6-dimethyl-5-methylene-heptanoyl-CoA (R06412, EC 4.2.1.17). Catalysed by enoyl-CoA hydratase: rpsT; 3-hydroxyacyl-CoA dehydrogenase / enoyl-CoA hydratase / 3-hydroxybutyryl-CoA epimerase: fadB2.

The pathway described above: Pinene, camphor and geraniol degradation - Rhizobium etli CFN 42
KEGG pathway ret00907
Class: Metabolism > Metabolism of terpenoids and polyketides
